One subsystem of gapfilled_cpd15432_c0 (C-CoMP-STC/GEM-mit1002), a genome-scale metabolic model of an organism or community that the file does not name: 11 reactions and 16 genes.
The model file names no subsystems; reactions are grouped by the subsystem or pathway that their identifiers have in BiGG, VMH, KEGG or MetaCyc, so a group may be only a fragment of its pathway.

1. 2-phenylacetamide amidohydrolase, EC 3.5.1.4
   H2O + H+ + 2-Phenylacetamide <-> NH3 + PACT  (cytosol)
   Genes: 3639

2. acetaldehyde:NAD+ oxidoreductase (CoA-acetylating), EC 1.2.1.10
   NAD + CoA + Acetaldehyde <-> NADH + Acetyl-CoA + H+  (cytosol)
   Genes: 616 or 1394 or 3149 or 358 or 1446

3. Succinyl-CoA:acetyl-CoA C-acyltransferase, EC 2.3.1.-, 2.3.1.16, 2.3.1.174
   Acetyl-CoA + Succinyl-CoA <-> CoA + 3-Oxoadipyl-CoA  (cytosol)

4. (S)-3-hydroxyacyl-CoA:NAD+ oxidoreductase, EC 1.1.1.157, 1.1.1.35
   NAD + 4 H+ + (3S)-3-Hydroxyadipyl-CoA <-> NADH + 3-Oxoadipyl-CoA  (cytosol)
   Genes: 1681 or 1248 or 555

5. L-Phenylalanine,tetrahydrobiopterin:oxygen oxidoreductase (4-hydroxylating), EC 1.14.16.1
   O2 + L-Phenylalanine + Tetrahydrobiopterin -> H2O + L-Tyrosine + Dihydrobiopterin  (cytosol)
   Genes: 1115

6. 4-hydroxy-2-oxopentanoate pyruvate-lyase (acetaldehyde-forming), EC 4.1.3.39
   Pyruvate + Acetaldehyde <-> 4-Hydroxy-2-oxovalerate  (cytosol)
   Genes: 2018

7. 2-oxopent-4-enoate hydratase, EC 4.2.1.80
   H2O + Oxopent-4-enoate -> 4-Hydroxy-2-oxovalerate  (cytosol)
   Genes: 3231

8. L-Phenylalanine:2-oxoglutarate aminotransferase, EC 2.6.1.1, 2.6.1.5, 2.6.1.57
   2-Oxoglutarate + L-Phenylalanine <-> L-Glutamate + Phenylpyruvate  (cytosol)
   Genes: 2548 or 2073 or 2183

9. Phenylpyruvate:oxygen oxidoreductase (hydroxylating,decarboxylating), EC 1.13.11.27
   O2 + Phenylpyruvate -> CO2 + 2-Hydroxyphenylacetate  (cytosol)
   Genes: 1490

10. Phenyllactate:NAD+ oxidoreductase, EC 1.1.1.222, 1.1.1.237
   NAD + PLCT <-> NADH + H+ + Phenylpyruvate  (cytosol)

11. L-phenylalanine ammonia-lyase (trans-cinnamate-forming), EC 4.3.1.24, 4.3.1.25, 4.3.1.5
   L-Phenylalanine -> NH3 + (E)-Cinnamate  (cytosol)

Subsystem: Phenylalanine metabolism